# Cardiolipin Biosynthesis CL(22:5(7Z,10Z,13Z,16Z,19Z)/16:1(9Z)/20:3(11Z,14Z,17Z)/22:5(4Z,7Z,10Z,13Z,16Z)) (SMP0237045)

Organism: Homo sapiens
Category: Metabolite Pathway / Metabolic

## Description
Cardiolipin (CL) is an important component of the inner mitochondrial membrane where it constitutes about 20% of the total lipid composition. It is essential for the optimal function of numerous enzymes that are involved in mitochondrial energy metabolism (Wikipedia). Cardiolipin biosynthesis occurs mainly in the mitochondria, but there also exists an alternative synthesis route for CDP-diacylglycerol that takes place in the endoplasmic reticulum. This second route may supplement this pathway. All membrane-localized enzymes are coloured dark green in the image. First, dihydroxyacetone phosphate (or glycerone phosphate) from glycolysis is used by the cytosolic enzyme glycerol-3-phosphate dehydrogenase [NAD(+)] to synthesize sn-glycerol 3-phosphate. Second, the mitochondrial outer membrane enzyme glycerol-3-phosphate acyltransferase esterifies an acyl-group to the sn-1 position of sn-glycerol 3-phosphate to form 1-acyl-sn-glycerol 3-phosphate (lysophosphatidic acid or LPA). Third, the enzyme 1-acyl-sn-glycerol-3-phosphate acyltransferase converts LPA into phosphatidic acid (PA or 1,2-diacyl-sn-glycerol 3-phosphate) by esterifying an acyl-group to the sn-2 position of the glycerol backbone. PA is then transferred to the inner mitochondrial membrane to continue cardiolipin synthesis. Fourth, magnesium-dependent phosphatidate cytidylyltransferase catalyzes the conversion of PA into CDP-diacylglycerol. Fifth, CDP-diacylglycerol--glycerol-3-phosphate 3-phosphatidyltransferase synthesizes phosphatidylglycerophosphate (PGP). Sixth, phosphatidylglycerophosphatase and protein-tyrosine phosphatase dephosphorylates PGP to form phosphatidylglycerol (PG). Last, cardiolipin synthase catalyzes the synthesis of cardiolipin by transferring a phosphatidyl group from a second CDP-diacylglycerol to PG. It requires a divalent metal cation cofactor.

## Reactions among these elements
1. Dihydroxyacetone phosphate + NADH => Glycerol 3-phosphate + NAD; enzyme: Glycerol-3-phosphate dehydrogenase [NAD(+)], cytoplasmic (GPD1)
2. Clupanodonoyl-CoA + Glycerol 3-phosphate => Coenzyme A + LysoPA(22:5(7Z,10Z,13Z,16Z,19Z)/0:0); enzyme: Glycerol-3-phosphate acyltransferase (GPAM)
3. LysoPA(22:5(7Z,10Z,13Z,16Z,19Z)/0:0) + Palmitoleyl-CoA => PA(22:5(7Z,10Z,13Z,16Z,19Z)/16:1(9Z)) + Coenzyme A; enzyme: 1-Acyl-sn-glycerol-3-phosphate acyltransferase epsilon (AGPAT5)
4. Cytidine triphosphate + PA(22:5(7Z,10Z,13Z,16Z,19Z)/16:1(9Z)) => Pyrophosphate + CDP-DG(22:5(7Z,10Z,13Z,16Z,19Z)/16:1(9Z)); enzyme: Phosphatidate cytidylyltransferase 2 (CDS2)
5. CDP-DG(22:5(7Z,10Z,13Z,16Z,19Z)/16:1(9Z)) + Glycerol 3-phosphate => PGP(22:5(7Z,10Z,13Z,16Z,19Z)/16:1(9Z)) + Cytidine monophosphate; enzyme: CDP-diacylglycerol--glycerol-3-phosphate 3-phosphatidyltransferase, mitochondrial (PGS1)

## Proteins
Glycerol-3-phosphate dehydrogenase [NAD(+)], cytoplasmic (GPD1, P21695); 1-Acyl-sn-glycerol-3-phosphate acyltransferase epsilon (AGPAT5, Q9NUQ2); Phosphatidate cytidylyltransferase 2 (CDS2, O95674); CDP-diacylglycerol--glycerol-3-phosphate 3-phosphatidyltransferase, mitochondrial (PGS1, Q32NB8); Phosphatidylglycerophosphatase and protein-tyrosine phosphatase 1 (PTPMT1, Q8WUK0); Cardiolipin synthase (CRLS1, Q9UJA2); Glycerol-3-phosphate acyltransferase

## Genes in the diagram
GPAM

## Metabolites
CDP-DG(22:5(7Z,10Z,13Z,16Z,19Z)/16:1(9Z)); Clupanodonoyl-CoA; Coenzyme A; Cytidine monophosphate; Cytidine triphosphate; Dihydroxyacetone phosphate; Glycerol 3-phosphate; Hydrogen Ion; LysoPA(22:5(7Z,10Z,13Z,16Z,19Z)/0:0); NAD; NADH; PA(22:5(7Z,10Z,13Z,16Z,19Z)/16:1(9Z)); Palmitoleyl-CoA; PG(16:0/16:0); PGP(22:5(7Z,10Z,13Z,16Z,19Z)/16:1(9Z)); Phosphate; Pyrophosphate; Water

## References
PMID 16678169, PMID 21173190, PMID 22409430, PMID 18238778, PMID 24549054, PMID 7772607, PMID 14702039, PMID 17974005